One subsystem of cochliobolus_maize_leaf_community (niazchebuet/mazie_CH), a genome-scale metabolic model of an organism or community that the file does not name: 83 reactions and 159 genes (part 1 of 3).
The model file names no subsystems; reactions are grouped by the subsystem or pathway that their identifiers have in BiGG, VMH, KEGG or MetaCyc, so a group may be only a fragment of its pathway.

1. Glucose-6-phosphate isomerase, EC 5.3.1.9
   alpha-D-Glucose 6-phosphate ⇌ beta-D-Fructose 6-phosphate  (cytosol)
   Genes: 403770
   KEGG R02740; MetaNetX MNXR102535, MNXR102536

2. Glucose-6-phosphate isomerase, EC 5.3.1.9
   beta-D-Glucose 6-phosphate ⇌ beta-D-Fructose 6-phosphate  (cytosol)
   Genes: 403770
   KEGG R02740; MetaNetX MNXR102535, MNXR102536

3. Fructose-bisphosphate aldolase, EC 4.1.2.13
   beta-D-Fructose 1,6-bisphosphate ⇌ D-Glyceraldehyde 3-phosphate + Glycerone phosphate  (cytosol)
   Genes: 344842
   Rhea 14729, 14730; KEGG R01068, R01070; MetaNetX MNXR99459, MNXR99464

4. Glyceraldehyde 3-phosphate dehydrogenase, EC 1.2.1.12
   NAD+ + Orthophosphate + D-Glyceraldehyde 3-phosphate ⇌ 1,3-Bisphospho-D-glycerate + NADH  (cytosol)
   Genes: 412022
   Rhea 10300, 10301; KEGG R01061; MetaNetX MNXR100040

5. Phosphopyruvate hydratase (enolase), EC 4.2.1.11
   2-Phospho-D-glycerate ⇌ Phosphoenolpyruvate + H2O  (cytosol)
   Genes: 208107
   Rhea 10164, 10165; KEGG R00658, R04031; MetaNetX MNXR108605, MNXR97932

6. Pyruvate kinase, EC 2.7.1.40
   ADP + Phosphoenolpyruvate → Pyruvate + ATP  (cytosol)
   Genes: 410667
   Rhea 18157, 18158; KEGG R00200, R01138; MetaNetX MNXR103371, MNXR97145

7. Phosphoglucomutase, EC 5.4.2.2
   D-Ribose 5-phosphate ⇌ D-Ribose 1-phosphate  (cytosol)
   Genes: 413296
   Rhea 23536, 23537; KEGG R00959; MetaNetX MNXR102528, MNXR103115

8. Phosphoglucomutase, EC 5.4.2.2
   alpha-D-Glucose 6-phosphate ⇌ alpha-D-Glucose 1-phosphate  (cytosol)
   Rhea 23536, 23537; KEGG R00959; MetaNetX MNXR102528, MNXR103115

9. 5'-nucleotidase, EC 3.1.3.5
   H2O + IMP → Inosine + Orthophosphate  (cytosol)
   Genes: 231493
   Rhea 16689, 16690; KEGG R00183, R00303; MetaNetX MNXR102037, MNXR99912

10. 5'-nucleotidase, EC 3.1.3.5
   H2O + UMP → Orthophosphate + Uridine  (cytosol)
   Genes: 341665
   Rhea 16689, 16690; KEGG R00183, R00303; MetaNetX MNXR102037, MNXR99912

11. 5'-nucleotidase, EC 3.1.3.5
   CMP + H2O → Cytidine + Orthophosphate  (cytosol)
   Genes: 341665
   Rhea 16689, 16690; KEGG R00183, R00303; MetaNetX MNXR102037, MNXR99912

12. Catalase, EC 1.11.1.6
   2 Hydrogen peroxide → 2 H2O + Oxygen  (compartment p)
   Genes: 296827
   Rhea 20309, 20310; KEGG R00009; MetaNetX MNXR96455, MNXR96457

13. Erythrose-4-phosphate phosphatase, EC 3.1.3.58
   D-Erythrose 4-phosphate + H2O → D-Erythrose + Orthophosphate  (cytosol)
   Rhea 16689, 16690; KEGG R00303; MetaNetX MNXR99912

14. Acetate CoA ligase (AMP-forming)
   ATP + CoA + Acet → Diphosphate + AMP + Acetyl-CoA  (compartment p)
   Genes: GRMZM2G152417 or GRMZM2G472376 or GRMZM2G152417 or GRMZM2G162663 or GRMZM2G152417 or GRMZM2G157269 or GRMZM2G152417 or GRMZM2G013783 or GRMZM2G152417 or GRMZM2G062357 or GRMZM2G472376 or GRMZM2G162663 or GRMZM2G472376 or GRMZM2G157269 or GRMZM2G472376 or GRMZM2G013783 or GRMZM2G472376 or GRMZM2G062357 or GRMZM2G162663 or GRMZM2G157269 or GRMZM2G162663 or GRMZM2G013783 or GRMZM2G162663 or GRMZM2G062357 or GRMZM2G157269 or GRMZM2G013783 or GRMZM2G157269 or GRMZM2G062357 or GRMZM2G013783 or GRMZM2G062357

15. acetyl-CoA enzyme N6-(dihydrolipoyl)lysine S-acetyltransferase
   Enzyme N6-(Dihydrolipoyl)Lysine + Acetyl-CoA ⇌ [Dihydrolipoyllysine-Residue Acetyltransferase] S-Acetyldihydrolipoyllysine + CoA  (compartment p)
   Genes: GRMZM2G036534 or GRMZM2G165176

16. Acetate CoA ligase (AMP-forming)
   ATP + CoA + Acet → AMP + Diphosphate + Acetyl-CoA  (compartment x)
   Genes: GRMZM2G152417 or GRMZM2G472376 or GRMZM2G152417 or GRMZM2G162663 or GRMZM2G152417 or GRMZM2G157269 or GRMZM2G152417 or GRMZM2G013783 or GRMZM2G152417 or GRMZM2G062357 or GRMZM2G472376 or GRMZM2G162663 or GRMZM2G472376 or GRMZM2G157269 or GRMZM2G472376 or GRMZM2G013783 or GRMZM2G472376 or GRMZM2G062357 or GRMZM2G162663 or GRMZM2G157269 or GRMZM2G162663 or GRMZM2G013783 or GRMZM2G162663 or GRMZM2G062357 or GRMZM2G157269 or GRMZM2G013783 or GRMZM2G157269 or GRMZM2G062357 or GRMZM2G013783 or GRMZM2G062357

17. Acetate CoA ligase (AMP-forming)
   CoA + ATP + Acet → Acetyl-CoA + Diphosphate + AMP  (q)
   Genes: GRMZM2G152417 or GRMZM2G472376 or GRMZM2G152417 or GRMZM2G162663 or GRMZM2G152417 or GRMZM2G157269 or GRMZM2G152417 or GRMZM2G013783 or GRMZM2G152417 or GRMZM2G062357 or GRMZM2G472376 or GRMZM2G162663 or GRMZM2G472376 or GRMZM2G157269 or GRMZM2G472376 or GRMZM2G013783 or GRMZM2G472376 or GRMZM2G062357 or GRMZM2G162663 or GRMZM2G157269 or GRMZM2G162663 or GRMZM2G013783 or GRMZM2G162663 or GRMZM2G062357 or GRMZM2G157269 or GRMZM2G013783 or GRMZM2G157269 or GRMZM2G062357 or GRMZM2G013783 or GRMZM2G062357

18. acetyl-CoA enzyme N6-(dihydrolipoyl)lysine S-acetyltransferase
   Enzyme N6-(Dihydrolipoyl)Lysine + Acetyl-CoA ⇌ [Dihydrolipoyllysine-Residue Acetyltransferase] S-Acetyldihydrolipoyllysine + CoA  (q)
   Genes: GRMZM2G036534 or GRMZM2G165176

19. ATP oxaloacetate carboxy-lyase (transphosphorylating phosphoenolpyruvate-forming)
   ATP + Oxalacetic_Acid → ADP + CO2 + Phospho-Enol-Pyruvate  (d)
   Genes: GRMZM2G013900 or GRMZM2G128074 or GRMZM5G870932 or GRMZM2G128074 or GRMZM2G384871 or GRMZM2G128074 or GRMZM2G073219 or GRMZM2G128074 or GRMZM2G580389 or GRMZM2G128074 or GRMZM2G051958 or GRMZM2G128074 or GRMZM2G408875 or GRMZM2G128074 or GRMZM2G001696 or GRMZM5G870932 or GRMZM2G384871 or GRMZM5G870932 or GRMZM2G073219 or GRMZM5G870932 or GRMZM2G580389 or GRMZM5G870932 or GRMZM2G051958 or GRMZM5G870932 or GRMZM2G408875 or GRMZM5G870932 or GRMZM2G001696 or GRMZM2G384871 or GRMZM2G073219 or GRMZM2G384871 or GRMZM2G580389 or GRMZM2G384871 or GRMZM2G051958 or GRMZM2G384871 or GRMZM2G408875 or GRMZM2G384871 or GRMZM2G001696 or GRMZM2G073219 or GRMZM2G580389 or GRMZM2G073219 or GRMZM2G051958 or GRMZM2G073219 or GRMZM2G408875 or GRMZM2G073219 or GRMZM2G001696 or GRMZM2G580389 or GRMZM2G051958 or GRMZM2G580389 or GRMZM2G408875 or GRMZM2G580389 or GRMZM2G001696 or GRMZM2G051958 or GRMZM2G408875 or GRMZM2G051958 or GRMZM2G001696 or GRMZM2G408875 or GRMZM2G001696

20. ATP pyruvate 2-O-phosphotransferase
   ADP + Phospho-Enol-Pyruvate → ATP + Pyruvate  (d)
   Genes: GRMZM2G152686 or GRMZM2G003883 or GRMZM2G004534 or GRMZM2G008714 or GRMZM2G150098 or umc2053 or pyk3 or GRMZM2G066290 or GRMZM2G124593 or GRMZM2G119175 or GRMZM2G309363 or GRMZM2G033526 or GRMZM2G177947 or GRMZM2G078200

21. (S)-Lactate NAD+ oxidoreductase
   Pyruvate + H+ + NADH → (S)-Lactate + NAD  (d)
   Genes: GRMZM2G173192

22. 2-phospho-D-glycerate hydro-lyase (phosphoenolpyruvate-forming)
   2-Pg ⇌ H2O + Phospho-Enol-Pyruvate  (d)
   Genes: GRMZM2G048371

23. 2-phospho-D-glycerate hydro-lyase (phosphoenolpyruvate-forming)
   2-Pg ⇌ H2O + Phospho-Enol-Pyruvate  (cytosol)
   Genes: GRMZM2G048371

24. ATP pyruvate 2-O-phosphotransferase
   ADP + Phospho-Enol-Pyruvate → ATP + Pyruvate  (cytosol)
   Genes: GRMZM2G152686 or GRMZM2G003883 or GRMZM2G004534 or GRMZM2G008714 or GRMZM2G150098 or umc2053 or pyk3 or GRMZM2G066290 or GRMZM2G124593 or GRMZM2G119175 or GRMZM2G309363 or GRMZM2G033526 or GRMZM2G177947 or GRMZM2G078200

25. (S)-Lactate NAD+ oxidoreductase
   Pyruvate + H+ + NADH → (S)-Lactate + NAD  (cytosol)
   Genes: GRMZM2G173192

26. 2-phospho-D-glycerate hydro-lyase (phosphoenolpyruvate-forming)
   2-Pg ⇌ H2O + Phospho-Enol-Pyruvate  (compartment p)
   Genes: GRMZM2G048371

27. ATP pyruvate 2-O-phosphotransferase
   ADP + Phospho-Enol-Pyruvate → ATP + Pyruvate  (compartment p)
   Genes: GRMZM2G152686 or GRMZM2G003883 or GRMZM2G004534 or GRMZM2G008714 or GRMZM2G150098 or umc2053 or pyk3 or GRMZM2G066290 or GRMZM2G124593 or GRMZM2G119175 or GRMZM2G309363 or GRMZM2G033526 or GRMZM2G177947 or GRMZM2G078200

28. pyruvate thiamin diphosphate acetaldehydetransferase (decarboxylating)
   Thiamin Diphosphate + Pyruvate → 2-(Alpha-Hydroxyethyl)Thiamine Diphosphate + CO2  (compartment p)
   Genes: GRMZM2G033894 or GRMZM2G361693 or GRMZM2G033894 or GRMZM2G127546 or GRMZM2G033894 or GRMZM2G088565 or GRMZM2G033894 or GRMZM2G097226 or GRMZM2G033894 or AC197705.4_FG001 or GRMZM2G033894 or GRMZM2G434792 or GRMZM2G361693 or GRMZM2G127546 or GRMZM2G361693 or GRMZM2G088565 or GRMZM2G361693 or GRMZM2G097226 or GRMZM2G361693 or AC197705.4_FG001 or GRMZM2G361693 or GRMZM2G434792 or GRMZM2G127546 or GRMZM2G088565 or GRMZM2G127546 or GRMZM2G097226 or GRMZM2G127546 or AC197705.4_FG001 or GRMZM2G127546 or GRMZM2G434792 or GRMZM2G088565 or GRMZM2G097226 or GRMZM2G088565 or AC197705.4_FG001 or GRMZM2G088565 or GRMZM2G434792 or GRMZM2G097226 or AC197705.4_FG001 or GRMZM2G097226 or GRMZM2G434792 or AC197705.4_FG001 or GRMZM2G434792

29. 2-(alpha-Hydroxyethyl)thiamine diphosphate:lipoamide
   2-(Alpha-Hydroxyethyl)Thiamine Diphosphate + Enzyme N6-(Lipoyl)Lysine → Thiamin Diphosphate + [Dihydrolipoyllysine-Residue Acetyltransferase] S-Acetyldihydrolipoyllysine  (compartment p)
   Genes: GRMZM2G033894 or GRMZM2G361693 or GRMZM2G033894 or GRMZM2G127546 or GRMZM2G033894 or GRMZM2G088565 or GRMZM2G361693 or GRMZM2G127546 or GRMZM2G361693 or GRMZM2G088565 or GRMZM2G127546 or GRMZM2G088565

30. 2-phospho-D-glycerate hydro-lyase (phosphoenolpyruvate-forming)
   2-Pg ⇌ H2O + Phospho-Enol-Pyruvate  (q)
   Genes: GRMZM2G048371

31. ATP pyruvate 2-O-phosphotransferase
   Phospho-Enol-Pyruvate + ADP → ATP + Pyruvate  (q)
   Genes: GRMZM2G152686 or GRMZM2G003883 or GRMZM2G004534 or GRMZM2G008714 or GRMZM2G150098 or umc2053 or pyk3 or GRMZM2G066290 or GRMZM2G124593 or GRMZM2G119175 or GRMZM2G309363 or GRMZM2G033526 or GRMZM2G177947 or GRMZM2G078200

32. pyruvate thiamin diphosphate acetaldehydetransferase (decarboxylating)
   Thiamin Diphosphate + Pyruvate → 2-(Alpha-Hydroxyethyl)Thiamine Diphosphate + CO2  (q)
   Genes: GRMZM2G033894 or GRMZM2G361693 or GRMZM2G033894 or GRMZM2G127546 or GRMZM2G033894 or GRMZM2G088565 or GRMZM2G033894 or GRMZM2G097226 or GRMZM2G033894 or AC197705.4_FG001 or GRMZM2G033894 or GRMZM2G434792 or GRMZM2G361693 or GRMZM2G127546 or GRMZM2G361693 or GRMZM2G088565 or GRMZM2G361693 or GRMZM2G097226 or GRMZM2G361693 or AC197705.4_FG001 or GRMZM2G361693 or GRMZM2G434792 or GRMZM2G127546 or GRMZM2G088565 or GRMZM2G127546 or GRMZM2G097226 or GRMZM2G127546 or AC197705.4_FG001 or GRMZM2G127546 or GRMZM2G434792 or GRMZM2G088565 or GRMZM2G097226 or GRMZM2G088565 or AC197705.4_FG001 or GRMZM2G088565 or GRMZM2G434792 or GRMZM2G097226 or AC197705.4_FG001 or GRMZM2G097226 or GRMZM2G434792 or AC197705.4_FG001 or GRMZM2G434792

33. 2-(alpha-Hydroxyethyl)thiamine diphosphate:lipoamide
   2-(Alpha-Hydroxyethyl)Thiamine Diphosphate + Enzyme N6-(Lipoyl)Lysine → Thiamin Diphosphate + [Dihydrolipoyllysine-Residue Acetyltransferase] S-Acetyldihydrolipoyllysine  (q)
   Genes: GRMZM2G033894 or GRMZM2G361693 or GRMZM2G033894 or GRMZM2G127546 or GRMZM2G033894 or GRMZM2G088565 or GRMZM2G361693 or GRMZM2G127546 or GRMZM2G361693 or GRMZM2G088565 or GRMZM2G127546 or GRMZM2G088565

34. (S)-Lactate NAD+ oxidoreductase
   H+ + NADH + Pyruvate → (S)-Lactate + NAD  (mitochondrion)
   Genes: GRMZM2G173192

35. (S)-Lactate NAD+ oxidoreductase
   H+ + NADH + Pyruvate → (S)-Lactate + NAD  (compartment x)
   Genes: GRMZM2G173192

36. (S)-Lactate NAD+ oxidoreductase
   H+ + NADH + Pyruvate → (S)-Lactate + NAD  (nucleus)
   Genes: GRMZM2G173192

37. Acetaldehyde NAD+ oxidoreductase
   H2O + NAD + Acetald → H+ + NADH + Acet  (mitochondrion)
   Genes: rf2 or aldh2

38. Acetaldehyde NAD+ oxidoreductase
   H2O + NAD + Acetald → H+ + NADH + Acet  (nucleus)
   Genes: rf2 or aldh2

39. ethanol NAD+ oxidoreductase
   H+ + NADH + Acetald → NAD + Ethanol  (cytosol)
   Genes: GRMZM2G070279 or GRMZM2G002304 or GRMZM2G070279 or GRMZM2G344911 or GRMZM2G070279 or GRMZM2G445384 or GRMZM2G070279 or GRMZM2G018251 or GRMZM2G070279 or GRMZM2G316789 or GRMZM2G070279 or GRMZM2G374313 or GRMZM2G070279 or GRMZM2G097981 or GRMZM2G070279 or GRMZM2G000586 or GRMZM2G070279 or GRMZM2G403313 or GRMZM2G070279 or GRMZM2G152258 or GRMZM2G070279 or GRMZM2G358051 or GRMZM2G070279 or GRMZM2G135277 or GRMZM2G070279 or GRMZM2G118183 or GRMZM2G070279 or GRMZM2G416110 or GRMZM2G070279 or GRMZM2G099696 or GRMZM2G070279 or GRMZM5G853065 or GRMZM2G070279 or GRMZM2G141256 or GRMZM2G070279 or GRMZM2G053958 or GRMZM2G070279 or GRMZM2G043602 or GRMZM2G070279 or GRMZM2G351023 or GRMZM2G002304 or GRMZM2G344911 or GRMZM2G002304 or GRMZM2G445384 or GRMZM2G002304 or GRMZM2G018251 or GRMZM2G002304 or GRMZM2G316789 or GRMZM2G002304 or GRMZM2G374313 or GRMZM2G002304 or GRMZM2G097981 or GRMZM2G002304 or GRMZM2G000586 or GRMZM2G002304 or GRMZM2G403313 or GRMZM2G002304 or GRMZM2G152258 or GRMZM2G002304 or GRMZM2G358051 or GRMZM2G002304 or GRMZM2G135277 or GRMZM2G002304 or GRMZM2G118183 or GRMZM2G002304 or GRMZM2G416110 or GRMZM2G002304 or GRMZM2G099696 or GRMZM2G002304 or GRMZM5G853065 or GRMZM2G002304 or GRMZM2G141256 or GRMZM2G002304 or GRMZM2G053958 or GRMZM2G002304 or GRMZM2G043602 or GRMZM2G002304 or GRMZM2G351023 or GRMZM2G344911 or GRMZM2G445384 or GRMZM2G344911 or GRMZM2G018251 or GRMZM2G344911 or GRMZM2G316789 or GRMZM2G344911 or GRMZM2G374313 or GRMZM2G344911 or GRMZM2G097981 or GRMZM2G344911 or GRMZM2G000586 or GRMZM2G344911 or GRMZM2G403313 or GRMZM2G344911 or GRMZM2G152258 or GRMZM2G344911 or GRMZM2G358051 or GRMZM2G344911 or GRMZM2G135277 or GRMZM2G344911 or GRMZM2G118183 or GRMZM2G344911 or GRMZM2G416110 or GRMZM2G344911 or GRMZM2G099696 or GRMZM2G344911 or GRMZM5G853065 or GRMZM2G344911 or GRMZM2G141256 or GRMZM2G344911 or GRMZM2G053958 or GRMZM2G344911 or GRMZM2G043602 or GRMZM2G344911 or GRMZM2G351023 or GRMZM2G445384 or GRMZM2G018251 or GRMZM2G445384 or GRMZM2G316789 or GRMZM2G445384 or GRMZM2G374313 or GRMZM2G445384 or GRMZM2G097981 or GRMZM2G445384 or GRMZM2G000586 or GRMZM2G445384 or GRMZM2G403313 or GRMZM2G445384 or GRMZM2G152258 or GRMZM2G445384 or GRMZM2G358051 or GRMZM2G445384 or GRMZM2G135277 or GRMZM2G445384 or GRMZM2G118183 or GRMZM2G445384 or GRMZM2G416110 or GRMZM2G445384 or GRMZM2G099696 or GRMZM2G445384 or GRMZM5G853065 or GRMZM2G445384 or GRMZM2G141256 or GRMZM2G445384 or GRMZM2G053958 or GRMZM2G445384 or GRMZM2G043602 or GRMZM2G445384 or GRMZM2G351023 or GRMZM2G018251 or GRMZM2G316789 or GRMZM2G018251 or GRMZM2G374313 or GRMZM2G018251 or GRMZM2G097981 or GRMZM2G018251 or GRMZM2G000586 or GRMZM2G018251 or GRMZM2G403313 or GRMZM2G018251 or GRMZM2G152258 or GRMZM2G018251 or GRMZM2G358051 or GRMZM2G018251 or GRMZM2G135277 or GRMZM2G018251 or GRMZM2G118183 or GRMZM2G018251 or GRMZM2G416110 or GRMZM2G018251 or GRMZM2G099696 or GRMZM2G018251 or GRMZM5G853065 or GRMZM2G018251 or GRMZM2G141256 or GRMZM2G018251 or GRMZM2G053958 or GRMZM2G018251 or GRMZM2G043602 or GRMZM2G018251 or GRMZM2G351023 or GRMZM2G316789 or GRMZM2G374313 or GRMZM2G316789 or GRMZM2G097981 or GRMZM2G316789 or GRMZM2G000586 or GRMZM2G316789 or GRMZM2G403313 or GRMZM2G316789 or GRMZM2G152258 or GRMZM2G316789 or GRMZM2G358051 or GRMZM2G316789 or GRMZM2G135277 or GRMZM2G316789 or GRMZM2G118183 or GRMZM2G316789 or GRMZM2G416110 or GRMZM2G316789 or GRMZM2G099696 or GRMZM2G316789 or GRMZM5G853065 or GRMZM2G316789 or GRMZM2G141256 or GRMZM2G316789 or GRMZM2G053958 or GRMZM2G316789 or GRMZM2G043602 or GRMZM2G316789 or GRMZM2G351023 or GRMZM2G374313 or GRMZM2G097981 or GRMZM2G374313 or GRMZM2G000586 or GRMZM2G374313 or GRMZM2G403313 or GRMZM2G374313 or GRMZM2G152258 or GRMZM2G374313 or GRMZM2G358051 or GRMZM2G374313 or GRMZM2G135277 or GRMZM2G374313 or GRMZM2G118183 or GRMZM2G374313 or GRMZM2G416110 or GRMZM2G374313 or GRMZM2G099696 or GRMZM2G374313 or GRMZM5G853065 or GRMZM2G374313 or GRMZM2G141256 or GRMZM2G374313 or GRMZM2G053958 or GRMZM2G374313 or GRMZM2G043602 or GRMZM2G374313 or GRMZM2G351023 or GRMZM2G097981 or GRMZM2G000586 or GRMZM2G097981 or GRMZM2G403313 or GRMZM2G097981 or GRMZM2G152258 or GRMZM2G097981 or GRMZM2G358051 or GRMZM2G097981 or GRMZM2G135277 or GRMZM2G097981 or GRMZM2G118183 or GRMZM2G097981 or GRMZM2G416110 or GRMZM2G097981 or GRMZM2G099696 or GRMZM2G097981 or GRMZM5G853065 or GRMZM2G097981 or GRMZM2G141256 or GRMZM2G097981 or GRMZM2G053958 or GRMZM2G097981 or GRMZM2G043602 or GRMZM2G097981 or GRMZM2G351023 or GRMZM2G000586 or GRMZM2G403313 or GRMZM2G000586 or GRMZM2G152258 or GRMZM2G000586 or GRMZM2G358051 or GRMZM2G000586 or GRMZM2G135277 or GRMZM2G000586 or GRMZM2G118183 or GRMZM2G000586 or GRMZM2G416110 or GRMZM2G000586 or GRMZM2G099696 or GRMZM2G000586 or GRMZM5G853065 or GRMZM2G000586 or GRMZM2G141256 or GRMZM2G000586 or GRMZM2G053958 or GRMZM2G000586 or GRMZM2G043602 or GRMZM2G000586 or GRMZM2G351023 or GRMZM2G403313 or GRMZM2G152258 or GRMZM2G403313 or GRMZM2G358051 or GRMZM2G403313 or GRMZM2G135277 or GRMZM2G403313 or GRMZM2G118183 or GRMZM2G403313 or GRMZM2G416110 or GRMZM2G403313 or GRMZM2G099696 or GRMZM2G403313 or GRMZM5G853065 or GRMZM2G403313 or GRMZM2G141256 or GRMZM2G403313 or GRMZM2G053958 or GRMZM2G403313 or GRMZM2G043602 or GRMZM2G403313 or GRMZM2G351023 or GRMZM2G152258 or GRMZM2G358051 or GRMZM2G152258 or GRMZM2G135277 or GRMZM2G152258 or GRMZM2G118183 or GRMZM2G152258 or GRMZM2G416110 or GRMZM2G152258 or GRMZM2G099696 or GRMZM2G152258 or GRMZM5G853065 or GRMZM2G152258 or GRMZM2G141256 or GRMZM2G152258 or GRMZM2G053958 or GRMZM2G152258 or GRMZM2G043602 or GRMZM2G152258 or GRMZM2G351023 or GRMZM2G358051 or GRMZM2G135277 or GRMZM2G358051 or GRMZM2G118183 or GRMZM2G358051 or GRMZM2G416110 or GRMZM2G358051 or GRMZM2G099696 or GRMZM2G358051 or GRMZM5G853065 or GRMZM2G358051 or GRMZM2G141256 or GRMZM2G358051 or GRMZM2G053958 or GRMZM2G358051 or GRMZM2G043602 or GRMZM2G358051 or GRMZM2G351023 or GRMZM2G135277 or GRMZM2G118183 or GRMZM2G135277 or GRMZM2G416110 or GRMZM2G135277 or GRMZM2G099696 or GRMZM2G135277 or GRMZM5G853065 or GRMZM2G135277 or GRMZM2G141256 or GRMZM2G135277 or GRMZM2G053958 or GRMZM2G135277 or GRMZM2G043602 or GRMZM2G135277 or GRMZM2G351023 or GRMZM2G118183 or GRMZM2G416110 or GRMZM2G118183 or GRMZM2G099696 or GRMZM2G118183 or GRMZM5G853065 or GRMZM2G118183 or GRMZM2G141256 or GRMZM2G118183 or GRMZM2G053958 or GRMZM2G118183 or GRMZM2G043602 or GRMZM2G118183 or GRMZM2G351023 or GRMZM2G416110 or GRMZM2G099696 or GRMZM2G416110 or GRMZM5G853065 or GRMZM2G416110 or GRMZM2G141256 or GRMZM2G416110 or GRMZM2G053958 or GRMZM2G416110 or GRMZM2G043602 or GRMZM2G416110 or GRMZM2G351023 or GRMZM2G099696 or GRMZM5G853065 or GRMZM2G099696 or GRMZM2G141256 or GRMZM2G099696 or GRMZM2G053958 or GRMZM2G099696 or GRMZM2G043602 or GRMZM2G099696 or GRMZM2G351023 or GRMZM5G853065 or GRMZM2G141256 or GRMZM5G853065 or GRMZM2G053958 or GRMZM5G853065 or GRMZM2G043602 or GRMZM5G853065 or GRMZM2G351023 or GRMZM2G141256 or GRMZM2G053958 or GRMZM2G141256 or GRMZM2G043602 or GRMZM2G141256 or GRMZM2G351023 or GRMZM2G053958 or GRMZM2G043602 or GRMZM2G053958 or GRMZM2G351023 or GRMZM2G043602 or GRMZM2G351023

40. ethanol NAD+ oxidoreductase
   NAD + Ethanol ⇌ H+ + NADH + Acetald  (compartment p)
   Genes: GRMZM2G070279 or GRMZM2G002304 or GRMZM2G070279 or GRMZM2G344911 or GRMZM2G070279 or GRMZM2G445384 or GRMZM2G070279 or GRMZM2G018251 or GRMZM2G070279 or GRMZM2G316789 or GRMZM2G070279 or GRMZM2G374313 or GRMZM2G070279 or GRMZM2G097981 or GRMZM2G070279 or GRMZM2G000586 or GRMZM2G070279 or GRMZM2G403313 or GRMZM2G070279 or GRMZM2G152258 or GRMZM2G070279 or GRMZM2G358051 or GRMZM2G070279 or GRMZM2G135277 or GRMZM2G070279 or GRMZM2G118183 or GRMZM2G070279 or GRMZM2G416110 or GRMZM2G070279 or GRMZM2G099696 or GRMZM2G070279 or GRMZM5G853065 or GRMZM2G070279 or GRMZM2G141256 or GRMZM2G070279 or GRMZM2G053958 or GRMZM2G070279 or GRMZM2G043602 or GRMZM2G070279 or GRMZM2G351023 or GRMZM2G002304 or GRMZM2G344911 or GRMZM2G002304 or GRMZM2G445384 or GRMZM2G002304 or GRMZM2G018251 or GRMZM2G002304 or GRMZM2G316789 or GRMZM2G002304 or GRMZM2G374313 or GRMZM2G002304 or GRMZM2G097981 or GRMZM2G002304 or GRMZM2G000586 or GRMZM2G002304 or GRMZM2G403313 or GRMZM2G002304 or GRMZM2G152258 or GRMZM2G002304 or GRMZM2G358051 or GRMZM2G002304 or GRMZM2G135277 or GRMZM2G002304 or GRMZM2G118183 or GRMZM2G002304 or GRMZM2G416110 or GRMZM2G002304 or GRMZM2G099696 or GRMZM2G002304 or GRMZM5G853065 or GRMZM2G002304 or GRMZM2G141256 or GRMZM2G002304 or GRMZM2G053958 or GRMZM2G002304 or GRMZM2G043602 or GRMZM2G002304 or GRMZM2G351023 or GRMZM2G344911 or GRMZM2G445384 or GRMZM2G344911 or GRMZM2G018251 or GRMZM2G344911 or GRMZM2G316789 or GRMZM2G344911 or GRMZM2G374313 or GRMZM2G344911 or GRMZM2G097981 or GRMZM2G344911 or GRMZM2G000586 or GRMZM2G344911 or GRMZM2G403313 or GRMZM2G344911 or GRMZM2G152258 or GRMZM2G344911 or GRMZM2G358051 or GRMZM2G344911 or GRMZM2G135277 or GRMZM2G344911 or GRMZM2G118183 or GRMZM2G344911 or GRMZM2G416110 or GRMZM2G344911 or GRMZM2G099696 or GRMZM2G344911 or GRMZM5G853065 or GRMZM2G344911 or GRMZM2G141256 or GRMZM2G344911 or GRMZM2G053958 or GRMZM2G344911 or GRMZM2G043602 or GRMZM2G344911 or GRMZM2G351023 or GRMZM2G445384 or GRMZM2G018251 or GRMZM2G445384 or GRMZM2G316789 or GRMZM2G445384 or GRMZM2G374313 or GRMZM2G445384 or GRMZM2G097981 or GRMZM2G445384 or GRMZM2G000586 or GRMZM2G445384 or GRMZM2G403313 or GRMZM2G445384 or GRMZM2G152258 or GRMZM2G445384 or GRMZM2G358051 or GRMZM2G445384 or GRMZM2G135277 or GRMZM2G445384 or GRMZM2G118183 or GRMZM2G445384 or GRMZM2G416110 or GRMZM2G445384 or GRMZM2G099696 or GRMZM2G445384 or GRMZM5G853065 or GRMZM2G445384 or GRMZM2G141256 or GRMZM2G445384 or GRMZM2G053958 or GRMZM2G445384 or GRMZM2G043602 or GRMZM2G445384 or GRMZM2G351023 or GRMZM2G018251 or GRMZM2G316789 or GRMZM2G018251 or GRMZM2G374313 or GRMZM2G018251 or GRMZM2G097981 or GRMZM2G018251 or GRMZM2G000586 or GRMZM2G018251 or GRMZM2G403313 or GRMZM2G018251 or GRMZM2G152258 or GRMZM2G018251 or GRMZM2G358051 or GRMZM2G018251 or GRMZM2G135277 or GRMZM2G018251 or GRMZM2G118183 or GRMZM2G018251 or GRMZM2G416110 or GRMZM2G018251 or GRMZM2G099696 or GRMZM2G018251 or GRMZM5G853065 or GRMZM2G018251 or GRMZM2G141256 or GRMZM2G018251 or GRMZM2G053958 or GRMZM2G018251 or GRMZM2G043602 or GRMZM2G018251 or GRMZM2G351023 or GRMZM2G316789 or GRMZM2G374313 or GRMZM2G316789 or GRMZM2G097981 or GRMZM2G316789 or GRMZM2G000586 or GRMZM2G316789 or GRMZM2G403313 or GRMZM2G316789 or GRMZM2G152258 or GRMZM2G316789 or GRMZM2G358051 or GRMZM2G316789 or GRMZM2G135277 or GRMZM2G316789 or GRMZM2G118183 or GRMZM2G316789 or GRMZM2G416110 or GRMZM2G316789 or GRMZM2G099696 or GRMZM2G316789 or GRMZM5G853065 or GRMZM2G316789 or GRMZM2G141256 or GRMZM2G316789 or GRMZM2G053958 or GRMZM2G316789 or GRMZM2G043602 or GRMZM2G316789 or GRMZM2G351023 or GRMZM2G374313 or GRMZM2G097981 or GRMZM2G374313 or GRMZM2G000586 or GRMZM2G374313 or GRMZM2G403313 or GRMZM2G374313 or GRMZM2G152258 or GRMZM2G374313 or GRMZM2G358051 or GRMZM2G374313 or GRMZM2G135277 or GRMZM2G374313 or GRMZM2G118183 or GRMZM2G374313 or GRMZM2G416110 or GRMZM2G374313 or GRMZM2G099696 or GRMZM2G374313 or GRMZM5G853065 or GRMZM2G374313 or GRMZM2G141256 or GRMZM2G374313 or GRMZM2G053958 or GRMZM2G374313 or GRMZM2G043602 or GRMZM2G374313 or GRMZM2G351023 or GRMZM2G097981 or GRMZM2G000586 or GRMZM2G097981 or GRMZM2G403313 or GRMZM2G097981 or GRMZM2G152258 or GRMZM2G097981 or GRMZM2G358051 or GRMZM2G097981 or GRMZM2G135277 or GRMZM2G097981 or GRMZM2G118183 or GRMZM2G097981 or GRMZM2G416110 or GRMZM2G097981 or GRMZM2G099696 or GRMZM2G097981 or GRMZM5G853065 or GRMZM2G097981 or GRMZM2G141256 or GRMZM2G097981 or GRMZM2G053958 or GRMZM2G097981 or GRMZM2G043602 or GRMZM2G097981 or GRMZM2G351023 or GRMZM2G000586 or GRMZM2G403313 or GRMZM2G000586 or GRMZM2G152258 or GRMZM2G000586 or GRMZM2G358051 or GRMZM2G000586 or GRMZM2G135277 or GRMZM2G000586 or GRMZM2G118183 or GRMZM2G000586 or GRMZM2G416110 or GRMZM2G000586 or GRMZM2G099696 or GRMZM2G000586 or GRMZM5G853065 or GRMZM2G000586 or GRMZM2G141256 or GRMZM2G000586 or GRMZM2G053958 or GRMZM2G000586 or GRMZM2G043602 or GRMZM2G000586 or GRMZM2G351023 or GRMZM2G403313 or GRMZM2G152258 or GRMZM2G403313 or GRMZM2G358051 or GRMZM2G403313 or GRMZM2G135277 or GRMZM2G403313 or GRMZM2G118183 or GRMZM2G403313 or GRMZM2G416110 or GRMZM2G403313 or GRMZM2G099696 or GRMZM2G403313 or GRMZM5G853065 or GRMZM2G403313 or GRMZM2G141256 or GRMZM2G403313 or GRMZM2G053958 or GRMZM2G403313 or GRMZM2G043602 or GRMZM2G403313 or GRMZM2G351023 or GRMZM2G152258 or GRMZM2G358051 or GRMZM2G152258 or GRMZM2G135277 or GRMZM2G152258 or GRMZM2G118183 or GRMZM2G152258 or GRMZM2G416110 or GRMZM2G152258 or GRMZM2G099696 or GRMZM2G152258 or GRMZM5G853065 or GRMZM2G152258 or GRMZM2G141256 or GRMZM2G152258 or GRMZM2G053958 or GRMZM2G152258 or GRMZM2G043602 or GRMZM2G152258 or GRMZM2G351023 or GRMZM2G358051 or GRMZM2G135277 or GRMZM2G358051 or GRMZM2G118183 or GRMZM2G358051 or GRMZM2G416110 or GRMZM2G358051 or GRMZM2G099696 or GRMZM2G358051 or GRMZM5G853065 or GRMZM2G358051 or GRMZM2G141256 or GRMZM2G358051 or GRMZM2G053958 or GRMZM2G358051 or GRMZM2G043602 or GRMZM2G358051 or GRMZM2G351023 or GRMZM2G135277 or GRMZM2G118183 or GRMZM2G135277 or GRMZM2G416110 or GRMZM2G135277 or GRMZM2G099696 or GRMZM2G135277 or GRMZM5G853065 or GRMZM2G135277 or GRMZM2G141256 or GRMZM2G135277 or GRMZM2G053958 or GRMZM2G135277 or GRMZM2G043602 or GRMZM2G135277 or GRMZM2G351023 or GRMZM2G118183 or GRMZM2G416110 or GRMZM2G118183 or GRMZM2G099696 or GRMZM2G118183 or GRMZM5G853065 or GRMZM2G118183 or GRMZM2G141256 or GRMZM2G118183 or GRMZM2G053958 or GRMZM2G118183 or GRMZM2G043602 or GRMZM2G118183 or GRMZM2G351023 or GRMZM2G416110 or GRMZM2G099696 or GRMZM2G416110 or GRMZM5G853065 or GRMZM2G416110 or GRMZM2G141256 or GRMZM2G416110 or GRMZM2G053958 or GRMZM2G416110 or GRMZM2G043602 or GRMZM2G416110 or GRMZM2G351023 or GRMZM2G099696 or GRMZM5G853065 or GRMZM2G099696 or GRMZM2G141256 or GRMZM2G099696 or GRMZM2G053958 or GRMZM2G099696 or GRMZM2G043602 or GRMZM2G099696 or GRMZM2G351023 or GRMZM5G853065 or GRMZM2G141256 or GRMZM5G853065 or GRMZM2G053958 or GRMZM5G853065 or GRMZM2G043602 or GRMZM5G853065 or GRMZM2G351023 or GRMZM2G141256 or GRMZM2G053958 or GRMZM2G141256 or GRMZM2G043602 or GRMZM2G141256 or GRMZM2G351023 or GRMZM2G053958 or GRMZM2G043602 or GRMZM2G053958 or GRMZM2G351023 or GRMZM2G043602 or GRMZM2G351023

41. ethanol NAD+ oxidoreductase
   NAD + Ethanol ⇌ H+ + NADH + Acetald  (d)
   Genes: GRMZM2G070279 or GRMZM2G002304 or GRMZM2G070279 or GRMZM2G344911 or GRMZM2G070279 or GRMZM2G445384 or GRMZM2G070279 or GRMZM2G018251 or GRMZM2G070279 or GRMZM2G316789 or GRMZM2G070279 or GRMZM2G374313 or GRMZM2G070279 or GRMZM2G097981 or GRMZM2G070279 or GRMZM2G000586 or GRMZM2G070279 or GRMZM2G403313 or GRMZM2G070279 or GRMZM2G152258 or GRMZM2G070279 or GRMZM2G358051 or GRMZM2G070279 or GRMZM2G135277 or GRMZM2G070279 or GRMZM2G118183 or GRMZM2G070279 or GRMZM2G416110 or GRMZM2G070279 or GRMZM2G099696 or GRMZM2G070279 or GRMZM5G853065 or GRMZM2G070279 or GRMZM2G141256 or GRMZM2G070279 or GRMZM2G053958 or GRMZM2G070279 or GRMZM2G043602 or GRMZM2G070279 or GRMZM2G351023 or GRMZM2G002304 or GRMZM2G344911 or GRMZM2G002304 or GRMZM2G445384 or GRMZM2G002304 or GRMZM2G018251 or GRMZM2G002304 or GRMZM2G316789 or GRMZM2G002304 or GRMZM2G374313 or GRMZM2G002304 or GRMZM2G097981 or GRMZM2G002304 or GRMZM2G000586 or GRMZM2G002304 or GRMZM2G403313 or GRMZM2G002304 or GRMZM2G152258 or GRMZM2G002304 or GRMZM2G358051 or GRMZM2G002304 or GRMZM2G135277 or GRMZM2G002304 or GRMZM2G118183 or GRMZM2G002304 or GRMZM2G416110 or GRMZM2G002304 or GRMZM2G099696 or GRMZM2G002304 or GRMZM5G853065 or GRMZM2G002304 or GRMZM2G141256 or GRMZM2G002304 or GRMZM2G053958 or GRMZM2G002304 or GRMZM2G043602 or GRMZM2G002304 or GRMZM2G351023 or GRMZM2G344911 or GRMZM2G445384 or GRMZM2G344911 or GRMZM2G018251 or GRMZM2G344911 or GRMZM2G316789 or GRMZM2G344911 or GRMZM2G374313 or GRMZM2G344911 or GRMZM2G097981 or GRMZM2G344911 or GRMZM2G000586 or GRMZM2G344911 or GRMZM2G403313 or GRMZM2G344911 or GRMZM2G152258 or GRMZM2G344911 or GRMZM2G358051 or GRMZM2G344911 or GRMZM2G135277 or GRMZM2G344911 or GRMZM2G118183 or GRMZM2G344911 or GRMZM2G416110 or GRMZM2G344911 or GRMZM2G099696 or GRMZM2G344911 or GRMZM5G853065 or GRMZM2G344911 or GRMZM2G141256 or GRMZM2G344911 or GRMZM2G053958 or GRMZM2G344911 or GRMZM2G043602 or GRMZM2G344911 or GRMZM2G351023 or GRMZM2G445384 or GRMZM2G018251 or GRMZM2G445384 or GRMZM2G316789 or GRMZM2G445384 or GRMZM2G374313 or GRMZM2G445384 or GRMZM2G097981 or GRMZM2G445384 or GRMZM2G000586 or GRMZM2G445384 or GRMZM2G403313 or GRMZM2G445384 or GRMZM2G152258 or GRMZM2G445384 or GRMZM2G358051 or GRMZM2G445384 or GRMZM2G135277 or GRMZM2G445384 or GRMZM2G118183 or GRMZM2G445384 or GRMZM2G416110 or GRMZM2G445384 or GRMZM2G099696 or GRMZM2G445384 or GRMZM5G853065 or GRMZM2G445384 or GRMZM2G141256 or GRMZM2G445384 or GRMZM2G053958 or GRMZM2G445384 or GRMZM2G043602 or GRMZM2G445384 or GRMZM2G351023 or GRMZM2G018251 or GRMZM2G316789 or GRMZM2G018251 or GRMZM2G374313 or GRMZM2G018251 or GRMZM2G097981 or GRMZM2G018251 or GRMZM2G000586 or GRMZM2G018251 or GRMZM2G403313 or GRMZM2G018251 or GRMZM2G152258 or GRMZM2G018251 or GRMZM2G358051 or GRMZM2G018251 or GRMZM2G135277 or GRMZM2G018251 or GRMZM2G118183 or GRMZM2G018251 or GRMZM2G416110 or GRMZM2G018251 or GRMZM2G099696 or GRMZM2G018251 or GRMZM5G853065 or GRMZM2G018251 or GRMZM2G141256 or GRMZM2G018251 or GRMZM2G053958 or GRMZM2G018251 or GRMZM2G043602 or GRMZM2G018251 or GRMZM2G351023 or GRMZM2G316789 or GRMZM2G374313 or GRMZM2G316789 or GRMZM2G097981 or GRMZM2G316789 or GRMZM2G000586 or GRMZM2G316789 or GRMZM2G403313 or GRMZM2G316789 or GRMZM2G152258 or GRMZM2G316789 or GRMZM2G358051 or GRMZM2G316789 or GRMZM2G135277 or GRMZM2G316789 or GRMZM2G118183 or GRMZM2G316789 or GRMZM2G416110 or GRMZM2G316789 or GRMZM2G099696 or GRMZM2G316789 or GRMZM5G853065 or GRMZM2G316789 or GRMZM2G141256 or GRMZM2G316789 or GRMZM2G053958 or GRMZM2G316789 or GRMZM2G043602 or GRMZM2G316789 or GRMZM2G351023 or GRMZM2G374313 or GRMZM2G097981 or GRMZM2G374313 or GRMZM2G000586 or GRMZM2G374313 or GRMZM2G403313 or GRMZM2G374313 or GRMZM2G152258 or GRMZM2G374313 or GRMZM2G358051 or GRMZM2G374313 or GRMZM2G135277 or GRMZM2G374313 or GRMZM2G118183 or GRMZM2G374313 or GRMZM2G416110 or GRMZM2G374313 or GRMZM2G099696 or GRMZM2G374313 or GRMZM5G853065 or GRMZM2G374313 or GRMZM2G141256 or GRMZM2G374313 or GRMZM2G053958 or GRMZM2G374313 or GRMZM2G043602 or GRMZM2G374313 or GRMZM2G351023 or GRMZM2G097981 or GRMZM2G000586 or GRMZM2G097981 or GRMZM2G403313 or GRMZM2G097981 or GRMZM2G152258 or GRMZM2G097981 or GRMZM2G358051 or GRMZM2G097981 or GRMZM2G135277 or GRMZM2G097981 or GRMZM2G118183 or GRMZM2G097981 or GRMZM2G416110 or GRMZM2G097981 or GRMZM2G099696 or GRMZM2G097981 or GRMZM5G853065 or GRMZM2G097981 or GRMZM2G141256 or GRMZM2G097981 or GRMZM2G053958 or GRMZM2G097981 or GRMZM2G043602 or GRMZM2G097981 or GRMZM2G351023 or GRMZM2G000586 or GRMZM2G403313 or GRMZM2G000586 or GRMZM2G152258 or GRMZM2G000586 or GRMZM2G358051 or GRMZM2G000586 or GRMZM2G135277 or GRMZM2G000586 or GRMZM2G118183 or GRMZM2G000586 or GRMZM2G416110 or GRMZM2G000586 or GRMZM2G099696 or GRMZM2G000586 or GRMZM5G853065 or GRMZM2G000586 or GRMZM2G141256 or GRMZM2G000586 or GRMZM2G053958 or GRMZM2G000586 or GRMZM2G043602 or GRMZM2G000586 or GRMZM2G351023 or GRMZM2G403313 or GRMZM2G152258 or GRMZM2G403313 or GRMZM2G358051 or GRMZM2G403313 or GRMZM2G135277 or GRMZM2G403313 or GRMZM2G118183 or GRMZM2G403313 or GRMZM2G416110 or GRMZM2G403313 or GRMZM2G099696 or GRMZM2G403313 or GRMZM5G853065 or GRMZM2G403313 or GRMZM2G141256 or GRMZM2G403313 or GRMZM2G053958 or GRMZM2G403313 or GRMZM2G043602 or GRMZM2G403313 or GRMZM2G351023 or GRMZM2G152258 or GRMZM2G358051 or GRMZM2G152258 or GRMZM2G135277 or GRMZM2G152258 or GRMZM2G118183 or GRMZM2G152258 or GRMZM2G416110 or GRMZM2G152258 or GRMZM2G099696 or GRMZM2G152258 or GRMZM5G853065 or GRMZM2G152258 or GRMZM2G141256 or GRMZM2G152258 or GRMZM2G053958 or GRMZM2G152258 or GRMZM2G043602 or GRMZM2G152258 or GRMZM2G351023 or GRMZM2G358051 or GRMZM2G135277 or GRMZM2G358051 or GRMZM2G118183 or GRMZM2G358051 or GRMZM2G416110 or GRMZM2G358051 or GRMZM2G099696 or GRMZM2G358051 or GRMZM5G853065 or GRMZM2G358051 or GRMZM2G141256 or GRMZM2G358051 or GRMZM2G053958 or GRMZM2G358051 or GRMZM2G043602 or GRMZM2G358051 or GRMZM2G351023 or GRMZM2G135277 or GRMZM2G118183 or GRMZM2G135277 or GRMZM2G416110 or GRMZM2G135277 or GRMZM2G099696 or GRMZM2G135277 or GRMZM5G853065 or GRMZM2G135277 or GRMZM2G141256 or GRMZM2G135277 or GRMZM2G053958 or GRMZM2G135277 or GRMZM2G043602 or GRMZM2G135277 or GRMZM2G351023 or GRMZM2G118183 or GRMZM2G416110 or GRMZM2G118183 or GRMZM2G099696 or GRMZM2G118183 or GRMZM5G853065 or GRMZM2G118183 or GRMZM2G141256 or GRMZM2G118183 or GRMZM2G053958 or GRMZM2G118183 or GRMZM2G043602 or GRMZM2G118183 or GRMZM2G351023 or GRMZM2G416110 or GRMZM2G099696 or GRMZM2G416110 or GRMZM5G853065 or GRMZM2G416110 or GRMZM2G141256 or GRMZM2G416110 or GRMZM2G053958 or GRMZM2G416110 or GRMZM2G043602 or GRMZM2G416110 or GRMZM2G351023 or GRMZM2G099696 or GRMZM5G853065 or GRMZM2G099696 or GRMZM2G141256 or GRMZM2G099696 or GRMZM2G053958 or GRMZM2G099696 or GRMZM2G043602 or GRMZM2G099696 or GRMZM2G351023 or GRMZM5G853065 or GRMZM2G141256 or GRMZM5G853065 or GRMZM2G053958 or GRMZM5G853065 or GRMZM2G043602 or GRMZM5G853065 or GRMZM2G351023 or GRMZM2G141256 or GRMZM2G053958 or GRMZM2G141256 or GRMZM2G043602 or GRMZM2G141256 or GRMZM2G351023 or GRMZM2G053958 or GRMZM2G043602 or GRMZM2G053958 or GRMZM2G351023 or GRMZM2G043602 or GRMZM2G351023

Subsystem: Glycolysis / Gluconeogenesis